AGORA2 Roseburia intestinalis XB6B4: NAD metabolism
Organism: Roseburia intestinalis XB6B4
14 reactions and 11 genes.

reaction | equation | compartment | EC | gene rule | PMID
L-aspartate oxidase | L-aspartate + Water + O2 -> Hydrogen peroxide + Ammonium + Oxaloacetate | cytosol | 1.4.3.16 | RO1_13880 | -
L-aspartate oxidase | L-aspartate + Fumarate -> proton + Iminoaspartate + Succinate | cytosol | 1.4.3.16 | - | -
quinolinate synthase | Dihydroxyacetone phosphate + Iminoaspartate -> 2 Water + hydrogenphosphate + quinolinate(2-) | cytosol | 4.1.99.- | 718255.3.2581.peg | -
Nicotinate-Nucleotide Diphosphorylase (Carboxylating) | 2 proton + 5-Phospho-alpha-D-ribose 1-diphosphate + quinolinate(2-) -> Carbon dioxide + Nicotinate D-ribonucleotide + Diphosphate | cytosol | 2.4.2.19 | 718255.3.2583.peg | -
Nicotinate-Nucleotide Adenylyltransferase | ATP + proton + Nicotinate D-ribonucleotide -> Deamino-NAD+ + Diphosphate | cytosol | 2.7.7.1, 2.7.7.18 | 718255.3.2623.peg | -
NAD synthase (nh3) | ATP + Deamino-NAD+ + Ammonium -> AMP + proton + Nicotinamide adenine dinucleotide + Diphosphate | cytosol | 6.3.1.5, 6.3.5.1 | 718255.3.2902.peg | -
Nicotinate-nucleotide dimethylbenzimidazole phosphoribosyltransferase | 5,6-Dimethylbenzimidazole + Nicotinate D-ribonucleotide -> N1-(5-Phospho-alpha-D-ribosyl)-5,6-dimethylbenzimidazole + proton + Nicotinate | cytosol | 2.4.2.21 | RO1_12860 | -
NAPRTase | proton + Nicotinate + 5-Phospho-alpha-D-ribose 1-diphosphate -> Nicotinate D-ribonucleotide + Diphosphate | cytosol | 2.4.2.11 | RO1_39820 | -
Nicotinate D-Ribonucleotide Phosphohydrolase | Water + Nicotinate D-ribonucleotide -> Nicotinate D-ribonucleoside + hydrogenphosphate | cytosol | 3.1.3.-, 3.1.3.5 | RO1_31790 | -
nucleotide phosphatase | proton + Nicotinate + alpha-D-Ribose 1-phosphate <-> Nicotinate D-ribonucleoside + hydrogenphosphate | cytosol | 2.4.2.1 | RO1_10910 | -
L-aspartate oxidase | L-aspartate + O2 -> Hydrogen peroxide + proton + Iminoaspartate | cytosol | 1.4.3.16 | 718255.3.2582.peg | -
NAD Kinase | ATP + Nicotinamide adenine dinucleotide -> ADP + proton + Nicotinamide adenine dinucleotide phosphate | cytosol | 2.7.1.23 | RO1_12480 | -
NAD kinase (dTTP) | dTTP + Nicotinamide adenine dinucleotide -> dTDP + proton + Nicotinamide adenine dinucleotide phosphate | cytosol | 2.7.1.23 | RO1_12480 | -
Purine-Nucleoside Phosphorylase | hydrogenphosphate + N-Ribosylnicotinamide <-> proton + Nicotinamide + alpha-D-Ribose 1-phosphate | cytosol | 2.4.2.-, 2.4.2.1 | RO1_10910 | -

Genes: RO1_13880, 718255.3.2582.peg, RO1_12480, 718255.3.2902.peg, RO1_39820, 718255.3.2623.peg, RO1_12860, 718255.3.2583.peg, RO1_10910, RO1_31790, 718255.3.2581.peg